A KEGG organism pathway
Organism: Eublepharis macularius (Leopard gecko) (Eukaryotes > Animals > Reptiles > Squamata)
Projected from a reference pathway through KEGG orthologs, so not all of it need apply to this organism.

[Reaction sequence 1]
1) ADP => dADP. dADP + Thioredoxin disulfide + H2O <=> Thioredoxin + ADP (R02017, EC 1.17.4.1). Catalysed by ribonucleoside-diphosphate reductase subunit M1: RRM1 (129325737); ribonucleoside-diphosphate reductase subunit M2: RRM2 (129329032), RRM2B (129333786).
2) dADP <=> dATP. ATP + dADP <=> ADP + dATP (R01137, EC 2.7.4.6). Catalysed by nucleoside-diphosphate kinase: NME7 (129326747), 129328075, 129328076, NME6 (129336102), NME4 (129338610), NME3 (129338847); adenylate/nucleoside-diphosphate kinase: AK9 (129344763).
3) New starting compound: GDP => dGDP. dGDP + Thioredoxin disulfide + H2O <=> GDP + Thioredoxin (R02019, EC 1.17.4.1). Catalysed by ribonucleoside-diphosphate reductase subunit M1: RRM1; ribonucleoside-diphosphate reductase subunit M2: RRM2, RRM2B.
4) dGDP <=> dGTP. ATP + dGDP <=> ADP + dGTP (R01857, EC 2.7.4.6). Catalysed by nucleoside-diphosphate kinase: NME7, 129328075, 129328076, NME6, NME4, NME3; adenylate/nucleoside-diphosphate kinase: AK9.
5) New starting compound: CDP => dCDP. dCDP + Thioredoxin disulfide + H2O <=> Thioredoxin + CDP (R02024, EC 1.17.4.1). Catalysed by ribonucleoside-diphosphate reductase subunit M1: RRM1; ribonucleoside-diphosphate reductase subunit M2: RRM2, RRM2B.
6) dCDP <=> dCTP. ATP + dCDP <=> ADP + dCTP (R02326, EC 2.7.4.6). Catalysed by nucleoside-diphosphate kinase: NME7, 129328075, 129328076, NME6, NME4, NME3; adenylate/nucleoside-diphosphate kinase: AK9.
7) New starting compound: UDP <=> dUDP. dUDP + Thioredoxin disulfide + H2O <=> Thioredoxin + UDP (R02018, EC 1.17.4.1). Catalysed by ribonucleoside-diphosphate reductase subunit M1: RRM1; ribonucleoside-diphosphate reductase subunit M2: RRM2, RRM2B.
8) dUDP <=> dUTP. ATP + dUDP <=> ADP + dUTP (R02331, EC 2.7.4.6). Catalysed by nucleoside-diphosphate kinase: NME7, 129328075, 129328076, NME6, NME4, NME3; adenylate/nucleoside-diphosphate kinase: AK9.

[Reaction sequence 2]
1) AMP => IMP. AMP + H2O <=> IMP + Ammonia (R00181, EC 3.5.4.6). Catalysed by AMP deaminase: AMPD3 (129324000), AMPD2 (129329741), AMPD1 (129331235).
2) IMP => Inosine. IMP + H2O <=> Inosine + Orthophosphate (R01126, EC 3.1.3.5). Catalysed by 5'-nucleotidase: 129324540, NT5C1B (129326832), NT5C (129329159), NT5C2 (129332952), 129334538, NT5M (129338241), 129342527, NT5C1A (129343326); 5'-nucleotidase: NT5E (129344077).
3) From the substrate of step 1: AMP => Adenosine. AMP + H2O <=> Adenosine + Orthophosphate (R00183, EC 3.1.3.5). Catalysed by 5'-nucleotidase: 129324540, NT5C1B, NT5C, NT5C2, 129334538, NT5M, 129342527, NT5C1A; 5'-nucleotidase: NT5E.
4) Adenosine => Inosine. Adenosine + H2O <=> Inosine + Ammonia (R01560, EC 3.5.4.4). Catalysed by adenosine deaminase: ADA (129331166); purine-nucleoside/S-methyl-5'-thioadenosine phosphorylase / adenosine deaminase: LACC1 (129326630); adenosine deaminase CECR1: ADA2 (129336201).
5) Inosine <=> Hypoxanthine. Inosine + Orthophosphate <=> Hypoxanthine + alpha-D-Ribose 1-phosphate (R01863, EC 2.4.2.1). Catalysed by purine-nucleoside phosphorylase: 129329970, PNP (129340640); purine-nucleoside/S-methyl-5'-thioadenosine phosphorylase / adenosine deaminase: LACC1.
6) Hypoxanthine => Xanthine. Hypoxanthine + NAD+ + H2O <=> Xanthine + NADH + H+ (R01768, EC 1.17.1.4). Catalysed by xanthine dehydrogenase/oxidase: XDH (129329656). Alternatively: Hypoxanthine + Oxygen + H2O <=> Xanthine + Hydrogen peroxide (R01769, EC 1.17.3.2). Catalysed by xanthine dehydrogenase/oxidase: XDH.
7) Xanthine => Urate. Xanthine + NAD+ + H2O <=> Urate + NADH + H+ (R02103, EC 1.17.1.4). Catalysed by xanthine dehydrogenase/oxidase: XDH. Alternatively: Xanthine + H2O + Oxygen <=> Urate + Hydrogen peroxide (R02107, EC 1.17.3.2). Catalysed by xanthine dehydrogenase/oxidase: XDH.

[Reaction sequence 3]
1) UDP <=> dUDP. Reaction R02018 (RRM1, RRM2, RRM2B), as in step 7 of reaction sequence 1.
2) dUDP <=> dUTP. Reaction R02331 (NME7, 129328075, 129328076, NME6, NME4, NME3, AK9), as in step 8 of reaction sequence 1.
3) dUTP => dUMP. dUTP + H2O <=> dUMP + Diphosphate (R02100, EC 3.6.1.23). Catalysed by dUTP diphosphatase: DUT (129345571).
4) dUMP => dTMP. dUMP + 5,10-Methylenetetrahydrofolate <=> Dihydrofolate + dTMP (R02101, EC 2.1.1.45). Catalysed by thymidylate synthase: TYMS (129334048).
5) dTMP => dTDP. ATP + dTMP <=> ADP + dTDP (R02094, EC 2.7.4.9). Catalysed by dTMP kinase: DTYMK (129332186).
6) dTDP <=> dTTP. ATP + dTDP <=> ADP + dTTP (R02093, EC 2.7.4.6). Catalysed by nucleoside-diphosphate kinase: NME7, 129328075, 129328076, NME6, NME4, NME3; adenylate/nucleoside-diphosphate kinase: AK9.

[Reaction sequence 4]
1) IMP => N6-(1,2-Dicarboxyethyl)-AMP. GTP + IMP + L-Aspartate <=> GDP + Orthophosphate + N6-(1,2-Dicarboxyethyl)-AMP (R01135, EC 6.3.4.4). Catalysed by adenylosuccinate synthase: ADSS1 (129325136), ADSS2 (129335223), 129338468.
2) N6-(1,2-Dicarboxyethyl)-AMP => AMP. N6-(1,2-Dicarboxyethyl)-AMP <=> Fumarate + AMP (R01083, EC 4.3.2.2). Catalysed by adenylosuccinate lyase: ADSL (129335777).
3) AMP <=> ADP. ATP + AMP <=> 2 ADP (R00127, EC 2.7.4.3). Catalysed by adenylate kinase: AK7 (129324373), AK5 (129329665), AK4 (129330076), 129335727, AK8 (129342393), AK1 (129342548), AK2 (129343494), 129346572; adenylate kinase: AK6 (129334557); adenylate/nucleoside-diphosphate kinase: AK9. Alternatively: Nucleoside triphosphate + AMP <=> NDP + ADP (R00333, EC 2.7.4.10). Catalysed by nucleoside-triphosphate--adenylate kinase: AK3 (129334353).
4) ADP <=> ATP. ATP + NDP <=> ADP + Nucleoside triphosphate (R00331, EC 2.7.4.6). Catalysed by nucleoside-diphosphate kinase: NME7, 129328075, 129328076, NME6, NME4, NME3; adenylate/nucleoside-diphosphate kinase: AK9.

[Reaction sequence 5]
1) IMP => Xanthosine 5'-phosphate. IMP + NAD+ + H2O <=> Xanthosine 5'-phosphate + NADH + H+ (R01130, EC 1.1.1.205). Catalysed by IMP dehydrogenase: IMPDH2 (129327532), IMPDH1 (129335529).
2) Xanthosine 5'-phosphate => GMP. ATP + Xanthosine 5'-phosphate + Ammonia <=> AMP + Diphosphate + GMP (R01230, EC 6.3.5.2). Catalysed by GMP synthase (glutamine-hydrolysing): GMPS (129332389). Alternatively: ATP + Xanthosine 5'-phosphate + L-Glutamine + H2O <=> AMP + Diphosphate + GMP + L-Glutamate (R01231, EC 6.3.5.2). Catalysed by GMP synthase (glutamine-hydrolysing): GMPS.
3) GMP <=> GDP. ATP + GMP <=> ADP + GDP (R00332, EC 2.7.4.8). Catalysed by guanylate kinase: GUK1 (129337598).
4) GDP <=> GTP. ATP + GDP <=> ADP + GTP (R00330, EC 2.7.4.6). Catalysed by nucleoside-diphosphate kinase: NME7, 129328075, 129328076, NME6, NME4, NME3; adenylate/nucleoside-diphosphate kinase: AK9.

[Reaction sequence 6]
1) UMP <=> UDP. ATP + UMP <=> ADP + UDP (R00158, EC 2.7.4.14). Catalysed by UMP-CMP kinase: CMPK1 (129329872); UMP-CMP kinase 2, mitochondrial: CMPK2 (129332341).
2) UDP <=> UTP. ATP + UDP <=> ADP + UTP (R00156, EC 2.7.4.6). Catalysed by nucleoside-diphosphate kinase: NME7, 129328075, 129328076, NME6, NME4, NME3; adenylate/nucleoside-diphosphate kinase: AK9.
3) UTP => CTP. ATP + UTP + Ammonia <=> ADP + Orthophosphate + CTP (R00571, EC 6.3.4.2). Catalysed by CTP synthase: CTPS2 (129326566), CTPS1 (129343600). Alternatively: ATP + UTP + L-Glutamine + H2O <=> ADP + Orthophosphate + CTP + L-Glutamate (R00573, EC 6.3.4.2). Catalysed by CTP synthase: CTPS2, CTPS1.
4) CTP <=> CDP. ATP + CDP <=> ADP + CTP (R00570, EC 2.7.4.6). Catalysed by nucleoside-diphosphate kinase: NME7, 129328075, 129328076, NME6, NME4, NME3; adenylate/nucleoside-diphosphate kinase: AK9.

[Reaction sequence 7]
1) GMP => Guanosine. GMP + H2O <=> Guanosine + Orthophosphate (R01227, EC 3.1.3.5). Catalysed by 5'-nucleotidase: 129324540, NT5C1B, NT5C, NT5C2, 129334538, NT5M, 129342527, NT5C1A; 5'-nucleotidase: NT5E.
2) Guanosine <=> Guanine. Guanosine + Orthophosphate <=> Guanine + alpha-D-Ribose 1-phosphate (R02147, EC 2.4.2.1). Catalysed by purine-nucleoside phosphorylase: 129329970, PNP; purine-nucleoside/S-methyl-5'-thioadenosine phosphorylase / adenosine deaminase: LACC1.
3) Guanine => Xanthine. Guanine + H2O <=> Xanthine + Ammonia (R01676, EC 3.5.4.3). Catalysed by guanine deaminase: GDA (129334323).
4) Xanthine => Urate. Reaction R02103 (XDH), as in step 7 of reaction sequence 2. Alternatively: Reaction R02107 (XDH), as in step 7 of reaction sequence 2.

[Further reactions]
- ADP => AMP. ADP + H2O <=> AMP + Orthophosphate (R00122, EC 3.6.1.5). Catalysed by apyrase: ENTPD1 (129332858), ENTPD3 (129338083), ENTPD8 (129342496).
- Adenine <=> AMP. AMP + Diphosphate <=> Adenine + 5-Phospho-alpha-D-ribose 1-diphosphate (R00190, EC 2.4.2.7). Catalysed by adenine phosphoribosyltransferase: APRT (129344218).
- Hypoxanthine => IMP. IMP + Diphosphate <=> Hypoxanthine + 5-Phospho-alpha-D-ribose 1-diphosphate (R01132, EC 2.4.2.8). Catalysed by hypoxanthine phosphoribosyltransferase: HPRT1 (129341257).
- GDP => GMP. GDP + H2O <=> GMP + Orthophosphate (R00328, EC 3.6.1.5, 3.6.1.6). Catalysed by apyrase: ENTPD1, ENTPD3, ENTPD8; ectonucleoside triphosphate diphosphohydrolase 5/6: ENTPD5 (129325000), ENTPD6 (129333654); soluble calcium-activated nucleotidase 1: CANT1 (129329343); ectonucleoside triphosphate diphosphohydrolase 4: ENTPD4 (129342260).
- GMP => IMP. IMP + Ammonia + NADP+ <=> GMP + NADPH + H+ (R01134, EC 1.7.1.7). Catalysed by GMP reductase: GMPR (129333393), GMPR2 (129340236).
- Deoxyguanosine => dGMP. ATP + Deoxyguanosine <=> ADP + dGMP (R01967, EC 2.7.1.113). Catalysed by deoxycitidine/deoxyadenosine/deoxyguanosine kinase: 129329020, DCK (129336797); deoxyguanosine kinase: DGUOK (129342167).
- dGMP => Deoxyguanosine. dGMP + H2O <=> Deoxyguanosine + Orthophosphate (R01968, EC 3.1.3.5, 3.1.3.89). Catalysed by 5'-nucleotidase: 129324540, NT5C1B, NT5C, NT5C2, 129334538, NT5M, 129342527, NT5C1A; 5'-deoxynucleotidase: HDDC2 (129328737); 5'-nucleotidase: NT5E.
- Deoxyguanosine <=> Guanine. Deoxyguanosine + Orthophosphate <=> Guanine + 2-Deoxy-D-ribose 1-phosphate (R01969, EC 2.4.2.1). Catalysed by purine-nucleoside phosphorylase: 129329970, PNP.
- Guanine => GMP. GMP + Diphosphate <=> Guanine + 5-Phospho-alpha-D-ribose 1-diphosphate (R01229, EC 2.4.2.8). Catalysed by hypoxanthine phosphoribosyltransferase: HPRT1.
- dGMP <=> dGDP. ATP + dGMP <=> ADP + dGDP (R02090, EC 2.7.4.8). Catalysed by guanylate kinase: GUK1.
- CDP => CMP. CDP + H2O <=> CMP + Orthophosphate (R00514, EC 3.6.1.5). Catalysed by apyrase: ENTPD1, ENTPD3, ENTPD8.
- UMP => Uridine. UMP + H2O <=> Uridine + Orthophosphate (R00963, EC 3.1.3.5). Catalysed by 5'-nucleotidase: 129324540, NT5C1B, NT5C, NT5C2, 129334538, NT5M, 129342527, NT5C1A; 5'-nucleotidase: NT5E.
- Uridine => UMP. ATP + Uridine <=> ADP + UMP (R00964, EC 2.7.1.48). Catalysed by uridine kinase: UCKL1 (129330149), 129331396, 129338518, UCK1 (129342231).
- Uridine => UMP. GTP + Uridine <=> GDP + UMP (R00968, EC 2.7.1.48). Catalysed by uridine kinase: UCKL1, 129331396, 129338518, UCK1.
- Uridine <=> Uracil. Uridine + Orthophosphate <=> Uracil + alpha-D-Ribose 1-phosphate (R01876, EC 2.4.2.3). Catalysed by uridine phosphorylase: UPP2 (129324589), UPP1 (129337604), 129337765.
- CMP => Cytidine. CMP + H2O <=> Cytidine + Orthophosphate (R00511, EC 3.1.3.5, 3.1.3.91). Catalysed by 5'-nucleotidase: 129324540, NT5C1B, NT5C, NT5C2, 129334538, NT5M, 129342527, NT5C1A; 5'-nucleotidase: NT5E; 7-methylguanosine nucleotidase: NT5C3A (129337550), NT5C3B (129338271).
- Cytidine => CMP. ATP + Cytidine <=> ADP + CMP (R00513, EC 2.7.1.48). Catalysed by uridine kinase: UCKL1, 129331396, 129338518, UCK1.
- CMP <=> CDP. ATP + CMP <=> ADP + CDP (R00512, EC 2.7.4.14). Catalysed by UMP-CMP kinase: CMPK1; UMP-CMP kinase 2, mitochondrial: CMPK2.
- Cytidine => CMP. GTP + Cytidine <=> GDP + CMP (R00517, EC 2.7.1.48). Catalysed by uridine kinase: UCKL1, 129331396, 129338518, UCK1.
- Cytidine => Uridine. Cytidine + H2O <=> Uridine + Ammonia (R01878, EC 3.5.4.5). Catalysed by cytidine deaminase: CDA (129345052).
- dCTP => dCMP. dCTP + H2O <=> dCMP + Diphosphate (R01668, EC 3.6.1.12). Catalysed by dCTP diphosphatase: DCTPP1 (129338503).
- dCMP => dUMP. dCMP + H2O <=> dUMP + Ammonia (R01663, EC 3.5.4.12). Catalysed by dCMP deaminase: DCTD (129336786).
- dUMP => dUDP. ATP + dUMP <=> ADP + dUDP (R02098, EC 2.7.4.9). Catalysed by dTMP kinase: DTYMK.
- dUMP => Deoxyuridine. dUMP + H2O <=> Deoxyuridine + Orthophosphate (R02102, EC 3.1.3.5, 3.1.3.89). Catalysed by 5'-nucleotidase: 129324540, NT5C1B, NT5C, NT5C2, 129334538, NT5M, 129342527, NT5C1A; 5'-deoxynucleotidase: HDDC2; 5'-nucleotidase: NT5E.
- Deoxyuridine => dUMP. ATP + Deoxyuridine <=> ADP + dUMP (R02099, EC 2.7.1.21). Catalysed by thymidine kinase: TK1 (129328576), TK2 (129344168).
- dCMP => Deoxycytidine. dCMP + H2O <=> Deoxycytidine + Orthophosphate (R01664, EC 3.1.3.5, 3.1.3.89). Catalysed by 5'-nucleotidase: 129324540, NT5C1B, NT5C, NT5C2, 129334538, NT5M, 129342527, NT5C1A; 5'-deoxynucleotidase: HDDC2; 5'-nucleotidase: NT5E.
- Deoxycytidine => dCMP. ATP + Deoxycytidine <=> ADP + dCMP (R01666, EC 2.7.1.74). Catalysed by deoxycitidine/deoxyadenosine/deoxyguanosine kinase: 129329020, DCK.
- dCMP <=> dCDP. ATP + dCMP <=> ADP + dCDP (R01665, EC 2.7.4.14). Catalysed by UMP-CMP kinase: CMPK1; UMP-CMP kinase 2, mitochondrial: CMPK2.
- Deoxycytidine => Deoxyuridine. Deoxycytidine + H2O <=> Deoxyuridine + Ammonia (R02485, EC 3.5.4.5). Catalysed by cytidine deaminase: CDA.
- dTMP => Thymidine. dTMP + H2O <=> Thymidine + Orthophosphate (R01569, EC 3.1.3.5, 3.1.3.89). Catalysed by 5'-nucleotidase: 129324540, NT5C1B, NT5C, NT5C2, 129334538, NT5M, 129342527, NT5C1A; 5'-deoxynucleotidase: HDDC2; 5'-nucleotidase: NT5E.
- Thymidine => dTMP. ATP + Thymidine <=> ADP + dTMP (R01567, EC 2.7.1.21). Catalysed by thymidine kinase: TK1, TK2.
- Thymidine <=> Thymine. Thymidine + Orthophosphate <=> Thymine + 2-Deoxy-D-ribose 1-phosphate (R01570, EC 2.4.2.4). Catalysed by thymidine phosphorylase: TYMP (129336270).
- dTDP => dTMP. dTDP + H2O <=> dTMP + Orthophosphate (R02092, EC 3.6.1.5). Catalysed by apyrase: ENTPD1, ENTPD3, ENTPD8.
- dTTP => dTDP. dTTP + H2O <=> dTDP + Orthophosphate (R02095, EC 3.6.1.5). Catalysed by apyrase: ENTPD1, ENTPD3, ENTPD8.
- dTTP => dTMP. dTTP + H2O <=> dTMP + Diphosphate (R11323, EC 3.6.1.9, 3.6.1.-). Catalysed by ectonucleotide pyrophosphatase/phosphodiesterase family member 1/3: ENPP1 (129326735), ENPP3 (129337723); putative bifunctional nucleoside triphosphate pyrophosphatase / methyltransferase: ASMTL (129326502).
- Adenosine <=> AMP. ATP + Adenosine <=> ADP + AMP (R00185, EC 2.7.1.20). Catalysed by adenosine kinase: ADK (129332304).
- Adenosine <=> Adenine. Adenosine + Orthophosphate <=> Adenine + alpha-D-Ribose 1-phosphate (R01561, EC 2.4.2.1). Catalysed by purine-nucleoside phosphorylase: 129329970, PNP; purine-nucleoside/S-methyl-5'-thioadenosine phosphorylase / adenosine deaminase: LACC1.
- Xanthine => Xanthosine 5'-phosphate. Xanthosine 5'-phosphate + Diphosphate <=> Xanthine + 5-Phospho-alpha-D-ribose 1-diphosphate (R02142, EC 2.4.2.8). Catalysed by hypoxanthine phosphoribosyltransferase: HPRT1.
- Xanthosine 5'-phosphate => Xanthosine. Xanthosine 5'-phosphate + H2O <=> Xanthosine + Orthophosphate (R02719, EC 3.1.3.5). Catalysed by 5'-nucleotidase: 129324540, NT5C1B, NT5C, NT5C2, 129334538, NT5M, 129342527, NT5C1A; 5'-nucleotidase: NT5E.
- Xanthosine <=> Xanthine. Xanthosine + Orthophosphate <=> Xanthine + alpha-D-Ribose 1-phosphate (R02297, EC 2.4.2.1). Catalysed by purine-nucleoside phosphorylase: 129329970, PNP.
- ATP => ADP. ATP + H2O <=> ADP + Orthophosphate (R00086, EC 3.6.1.15, 3.6.1.5, 3.6.1.-). Catalysed by adenosinetriphosphatase: ENTPD2 (129342376); apyrase: ENTPD1, ENTPD3, ENTPD8; nucleoside-triphosphatase: NTPCR (129326667).
- ATP => AMP. ATP + H2O <=> AMP + Diphosphate (R00087, EC 3.6.1.9). Catalysed by ectonucleotide pyrophosphatase/phosphodiesterase family member 1/3: ENPP1, ENPP3.
- GTP => GDP. GTP + H2O <=> GDP + Orthophosphate (R00335, EC 3.6.1.5). Catalysed by apyrase: ENTPD1, ENTPD3, ENTPD8.
- GTP => GMP. GTP + H2O <=> GMP + Diphosphate (R00426, EC 3.6.1.9). Catalysed by ectonucleotide pyrophosphatase/phosphodiesterase family member 1/3: ENPP1, ENPP3.
- UTP => UDP. UTP + H2O <=> UDP + Orthophosphate (R00159, EC 3.6.1.5). Catalysed by apyrase: ENTPD1, ENTPD3, ENTPD8.
- UTP => UMP. UTP + H2O <=> UMP + Diphosphate (R00662, EC 3.6.1.9, 3.6.1.-). Catalysed by ectonucleotide pyrophosphatase/phosphodiesterase family member 1/3: ENPP1, ENPP3; putative bifunctional nucleoside triphosphate pyrophosphatase / methyltransferase: ASMTL.
- CTP => CMP. CTP + H2O <=> CMP + Diphosphate (R00515, EC 3.6.1.9, 3.6.1.-). Catalysed by ectonucleotide pyrophosphatase/phosphodiesterase family member 1/3: ENPP1, ENPP3; putative bifunctional nucleoside triphosphate pyrophosphatase / methyltransferase: ASMTL.
- CTP => CDP. CTP + H2O <=> CDP + Orthophosphate (R00569, EC 3.6.1.5). Catalysed by apyrase: ENTPD1, ENTPD3, ENTPD8.
- XTP => Xanthosine 5'-phosphate. XTP + H2O <=> Xanthosine 5'-phosphate + Diphosphate (R02720, EC 3.6.1.66). Catalysed by XTP/dITP diphosphohydrolase: ITPA (129330765).
- dIDP <=> dITP. ATP + dIDP <=> ADP + dITP (R03530, EC 2.7.4.6). Catalysed by nucleoside-diphosphate kinase: NME7, 129328075, 129328076, NME6, NME4, NME3; adenylate/nucleoside-diphosphate kinase: AK9.
- dITP => 2'-Deoxyinosine 5'-phosphate. dITP + H2O <=> 2'-Deoxyinosine 5'-phosphate + Diphosphate (R03531, EC 3.6.1.66). Catalysed by XTP/dITP diphosphohydrolase: ITPA.
- 2'-Deoxyinosine 5'-phosphate => Deoxyinosine. 2'-Deoxyinosine 5'-phosphate + H2O <=> Deoxyinosine + Orthophosphate (R12958, EC 3.1.3.5, 3.1.3.89). Catalysed by 5'-nucleotidase: 129324540, NT5C1B, NT5C, NT5C2, 129334538, NT5M, 129342527, NT5C1A; 5'-deoxynucleotidase: HDDC2; 5'-nucleotidase: NT5E.
- Deoxyinosine <=> Hypoxanthine. Deoxyinosine + Orthophosphate <=> Hypoxanthine + 2-Deoxy-D-ribose 1-phosphate (R02748, EC 2.4.2.1). Catalysed by purine-nucleoside phosphorylase: 129329970, PNP.
- dIDP => 2'-Deoxyinosine 5'-phosphate. dIDP + H2O <=> 2'-Deoxyinosine 5'-phosphate + Orthophosphate (R10235, EC 3.6.1.64). Catalysed by U8 snoRNA-decapping enzyme: 129346189.
- ITP => IDP. ITP + H2O <=> IDP + Orthophosphate (R00719, EC 3.6.1.5). Catalysed by apyrase: ENTPD1, ENTPD3, ENTPD8.
- IDP <=> ITP. ATP + IDP <=> ADP + ITP (R00722, EC 2.7.4.6). Catalysed by nucleoside-diphosphate kinase: NME7, 129328075, 129328076, NME6, NME4, NME3; adenylate/nucleoside-diphosphate kinase: AK9.
- IDP => IMP. IDP + H2O <=> IMP + Orthophosphate (R00961, EC 3.6.1.5, 3.6.1.6, 3.6.1.64). Catalysed by apyrase: ENTPD1, ENTPD3, ENTPD8; ectonucleoside triphosphate diphosphohydrolase 5/6: ENTPD5, ENTPD6; soluble calcium-activated nucleotidase 1: CANT1; ectonucleoside triphosphate diphosphohydrolase 4: ENTPD4; U8 snoRNA-decapping enzyme: 129346189.
- dAMP <=> dADP. ATP + dAMP <=> ADP + dADP (R01547, EC 2.7.4.3). Catalysed by adenylate kinase: AK7, AK5, AK4, 129335727, AK8, AK1, AK2, 129346572; adenylate kinase: AK6; adenylate/nucleoside-diphosphate kinase: AK9.
- dAMP => Deoxyadenosine. dAMP + H2O <=> Deoxyadenosine + Orthophosphate (R02088, EC 3.1.3.5, 3.1.3.89). Catalysed by 5'-nucleotidase: 129324540, NT5C1B, NT5C, NT5C2, 129334538, NT5M, 129342527, NT5C1A; 5'-deoxynucleotidase: HDDC2; 5'-nucleotidase: NT5E.
- Deoxyadenosine => dAMP. ATP + Deoxyadenosine <=> ADP + dAMP (R02089, EC 2.7.1.76). Catalysed by deoxycitidine/deoxyadenosine/deoxyguanosine kinase: 129329020, DCK.
- Deoxyadenosine => Deoxyinosine. Deoxyadenosine + H2O <=> Deoxyinosine + Ammonia (R02556, EC 3.5.4.4). Catalysed by adenosine deaminase: ADA; adenosine deaminase CECR1: ADA2.
- Deoxyadenosine <=> Adenine. Deoxyadenosine + Orthophosphate <=> Adenine + 2-Deoxy-D-ribose 1-phosphate (R02557, EC 2.4.2.1). Catalysed by purine-nucleoside phosphorylase: 129329970, PNP.

This pathway is Nucleotide metabolism - Eublepharis macularius (Leopard gecko).
KEGG pathway emc01232
Class: Pathway map

[Modules complete in this genome]
- Adenine ribonucleotide biosynthesis, IMP => ADP,ATP (M00049)
- Guanine ribonucleotide biosynthesis, IMP => GDP,GTP (M00050)
- Pyrimidine ribonucleotide biosynthesis, UMP => UDP/UTP,CDP/CTP (M00052)
- Deoxyribonucleotide biosynthesis, ADP/GDP/CDP/UDP => dATP/dGTP/dCTP/dUTP (M00053)
- Pyrimidine deoxyribonucleotide biosynthesis, UDP => dTTP (M00938)
- Guanine ribonucleotide degradation, GMP => Urate (M00959)
- Adenine ribonucleotide degradation, AMP => Urate (M00958)
